One subsystem of blankName (saracardoso/Metabolic_Models), a genome-scale metabolic model of Homo sapiens: 18 reactions and 18 genes.

- 2-amino-3-oxoadipate + H+ => 5-aminolevulinate + CO2 in the mitochondria. MAR04657 (EC 2.3.1.37), encoded by ALAS1 or ALAS2 or CPNE7. PMID 7592562. Closed in the default model.
- 2 5-aminolevulinate => H+ + 2 H2O + porphobilinogen in the cytosol. MAR04744 (EC 4.2.1.24), encoded by ALAD. PMID 15144063, 2394940.
- H2O + 4 porphobilinogen => 4 H+ + hydroxymethylbilane + 4 NH3 in the cytosol. MAR04746 (EC 2.5.1.61), encoded by HMBS. PMID 1418238.
- hydroxymethylbilane => H2O + uroporphyrinogen III in the cytosol. MAR04748 (EC 4.2.1.75), encoded by UROS. PMID 3138984, 6466301, 7092213.
- 4 H+ + uroporphyrinogen III => 4 CO2 + coproporphyrinogen III in the cytosol. MAR04750 (EC 4.1.1.37), encoded by UROD.
- coproporphyrinogen III + 2 H+ + O2 => 2 CO2 + 2 H2O + protoporphyrinogen IX in the cytosol. MAR04752 (EC 1.3.3.3), encoded by CPOX. PMID 11248690, 16176984, 16239244.
- 3 O2 + protoporphyrinogen IX => 3 H2O2 + protoporphyrin in the cytosol. MAR04757 (EC 1.3.3.4), encoded by PPOX.
- coproporphyrin III + 6 H+ <=> coproporphyrinogen III in the cytosol. MAR04770, no gene assigned. PMID 11281297.
- 6 H+ + uroporphyrin I <=> uroporphyrinogen III in the cytosol. MAR04769, no gene assigned. PMID 11281297.
- H2O + uroporphyrinogen I <=> hydroxymethylbilane in the cytosol. MAR04771, no gene assigned.
- 3 O2 + protoporphyrinogen IX => 3 H2O2 + protoporphyrin in the mitochondria. MAR04755 (EC 1.3.3.4), encoded by PPOX. PMID 14535846, 16621625, 9578577. Closed in the default model.
- Fe2+ [mitochondria] + protoporphyrin [mitochondria] => 2 H+ [cytosol] + heme [mitochondria]. MAR04758 (EC 4.99.1.1), encoded by FECH. PMID 11175906, 11215517, 11853551, 11947230, 1624416, 182145, 2310748, 3196293, 3702737, 406931, 6425295, 7309736, 8818224, 9712849, 9808757. Closed in the default model.
- biliverdin + H+ + NADH => bilirubin + NAD+ in the cytosol. MAR04764 (EC 1.3.1.24), encoded by BLVRB or BLVRA. Closed in the default model.
- 4 H+ + uroporphyrinogen I => 4 CO2 + coproporphyrinogen I in the cytosol. MAR04772 (EC 4.1.1.37), encoded by UROD. PMID 17360334.
- coproporphyrin I + 6 H+ <=> coproporphyrinogen I in the cytosol. MAR04773, no gene assigned. PMID 11281297.
- biliverdin + H+ + NADPH => bilirubin + NADP+ in the cytosol. MAR08634 (EC 1.5.1.30, 1.3.1.24), encoded by BLVRB or BLVRA.
- 4 Fe2+ + 4 H+ + O2 => 4 Fe3+ + 2 H2O in the extracellular. MAR03991 (EC 1.16.3.1), encoded by CP or HPS3 or FXN or FTH1 or FTMT. PMID 16405854, 2154449, 9162052, 9722559. Closed in the default model.
- ascorbate + 2 Fe3+ => dehydroascorbic acid + 2 Fe2+ + 2 H+ in the extracellular. MAR06395 (EC 1.-.-.-), encoded by CYBRD1.

Genes: CP, HPS3, FXN, FTH1, FTMT, ALAS1, ALAS2, CPNE7, ALAD, HMBS, UROS, UROD, CPOX, PPOX, FECH, BLVRB, BLVRA, CYBRD1

Subsystem: Porphyrin metabolism